Cardiolipin Biosynthesis CL(i-13:0/i-21:0/i-24:0/i-17:0) (SMP0060163, PW061111)

Organism: Homo sapiens
Category: Disease

Summary
Cardiolipin (CL) is an important component of the inner mitochondrial membrane where it constitutes about 20% of the total lipid composition. It is essential for the optimal function of numerous enzymes that are involved in mitochondrial energy metabolism. (Wikipedia) Cardiolipin biosynthesis occurs mainly in the mitochondria, but there also exists an alternative synthesis route for CDP-diacylglycerol that takes place in the endoplasmic reticulum. This second route may supplement this pathway. All membrane-localized enzymes are coloured dark green in the image. First, dihydroxyacetone phosphate (or glycerone phosphate) from glycolysis is used by the cytosolic enzyme glycerol-3-phosphate dehydrogenase [NAD(+)] to synthesize sn-glycerol 3-phosphate. Second, the mitochondrial outer membrane enzyme glycerol-3-phosphate acyltransferase esterifies an acyl-group to the sn-1 position of sn-glycerol 3-phosphate to form 1-acyl-sn-glycerol 3-phosphate (lysophosphatidic acid or LPA). Third, the enzyme 1-acyl-sn-glycerol-3-phosphate acyltransferase converts LPA into phosphatidic acid (PA or 1,2-diacyl-sn-glycerol 3-phosphate) by esterifying an acyl-group to the sn-2 position of the glycerol backbone. PA is then transferred to the inner mitochondrial membrane to continue cardiolipin synthesis. Fourth, magnesium-dependent phosphatidate cytidylyltransferase catalyzes the conversion of PA into CDP-diacylglycerol. Fifth, CDP-diacylglycerol--glycerol-3-phosphate 3-phosphatidyltransferase synthesizes phosphatidylglycerophosphate (PGP). Sixth, phosphatidylglycerophosphatase and protein-tyrosine phosphatase dephosphorylates PGP to form phosphatidylglycerol (PG). Last, cardiolipin synthase catalyzes the synthesis of cardiolipin by transferring a phosphatidyl group from a second CDP-diacylglycerol to PG. It requires a divalent metal cation cofactor. Newly synthesized cardiolipins undergo remodeling, a process carried out by the enzyme tafazzin. A mutated tafazzin gene disrupts this post-synthetic remodeling and causes Barth syndrome (BTHS), an X-linked human disease (PMID: 16973164). BTHS patients seem to lack acyl specificity and consequently, many potential cardiolipin species can exist (PMID: 16226238).

Reactions
1. NADH + Dihydroxyacetone phosphate + Hydrogen Ion => NAD + Glycerol 3-phosphate; enzyme: Glycerol-3-phosphate dehydrogenase [NAD(+)], cytoplasmic (GPD1)
2. Isotridecanoyl-CoA + Glycerol 3-phosphate => Coenzyme A + LPA(i-13:0/0:0); enzyme: Glycerol-3-phosphate acyltransferase 1, mitochondrial (GPAM)
3. LPA(i-13:0/0:0) + Isoheneicosanoyl-CoA => Coenzyme A + PA(i-13:0/i-21:0); enzyme: 1-acyl-sn-glycerol-3-phosphate acyltransferase epsilon (AGPAT5)
4. Cytidine triphosphate + PA(i-13:0/i-21:0) => CDP-DG(i-13:0/i-21:0) + Pyrophosphate; enzyme: Phosphatidate cytidylyltransferase 2 (CDS2); EC 2.7.7.41
5. CDP-DG(i-13:0/i-21:0) + Glycerol 3-phosphate => Cytidine monophosphate + PGP(i-13:0/i-21:0); enzyme: CDP-diacylglycerol--glycerol-3-phosphate 3-phosphatidyltransferase, mitochondrial (PGS1); EC 2.7.8.5
6. PGP(i-13:0/i-21:0) + Water => PG(i-13:0/i-21:0) + Phosphate; enzyme: Phosphatidylglycerophosphatase and protein-tyrosine phosphatase 1 (PTPMT1)
7. CDP-DG(i-24:0/i-17:0) + PG(i-13:0/i-21:0) => Cytidine monophosphate + CL(i-13:0/i-21:0/i-24:0/i-17:0); enzyme: Cardiolipin synthase (CRLS1)

Linked pathways
Glycolysis via Dihydroxyacetone phosphate

Proteins
Phosphatidate cytidylyltransferase 2 (CDS2, O95674); Cardiolipin synthase (CRLS1, Q9UJA2); CDP-diacylglycerol--glycerol-3-phosphate 3-phosphatidyltransferase, mitochondrial (PGS1, Q32NB8); Glycerol-3-phosphate acyltransferase 1, mitochondrial (GPAM, Q9HCL2); Glycerol-3-phosphate dehydrogenase [NAD(+)], cytoplasmic (GPD1, P21695); Phosphatidylglycerophosphatase and protein-tyrosine phosphatase 1 (PTPMT1, Q8WUK0); 1-acyl-sn-glycerol-3-phosphate acyltransferase epsilon (AGPAT5, Q9NUQ2)

Metabolites
CDP-DG(i-13:0/i-21:0); CDP-DG(i-24:0/i-17:0); CL(i-13:0/i-21:0/i-24:0/i-17:0); Coenzyme A; Cytidine monophosphate; Cytidine triphosphate; Dihydroxyacetone phosphate; Glycerol 3-phosphate; Hydrogen Ion; Isoheneicosanoyl-CoA; Isotridecanoyl-CoA; LPA(i-13:0/0:0); NAD; NADH; PA(i-13:0/i-21:0); PG(i-13:0/i-21:0); PGP(i-13:0/i-21:0); Phosphate; Pyrophosphate; Water

References
PMID 16678169, PMID 21173190, PMID 22409430, PMID 18238778, PMID 16460752, PMID 24549054, PMID 7772607, PMID 14702039, PMID 17974005